One subsystem of AGORA2 Escherichia coli MP020980 1, a genome-scale metabolic model of Escherichia coli MP020980 1, version 2.01: 4 reactions and 6 genes.

reaction | equation | compartment | EC | gene rule | PMID
Adenine Phosphoribosyltransferase | Adenine + 5-Phospho-alpha-D-ribose 1-diphosphate -> AMP + Diphosphate | cytosol | 2.4.2.7, 2.4.2.8 | ECMP0209801_RS05215 or WP_000127356.1 | -
Guanine Phosphoribosyltransferase | Guanine + 5-Phospho-alpha-D-ribose 1-diphosphate -> GMP + Diphosphate | cytosol | 2.4.2.22, 2.4.2.7, 2.4.2.8 | ECMP0209801_RS03255 or ECMP0209801_RS04195 | -
Hypoxanthine Phosphoribosyltransferase (Hypoxanthine) | Hypoxanthine + 5-Phospho-alpha-D-ribose 1-diphosphate -> IMP + Diphosphate | cytosol | 2.4.2.8 | ECMP0209801_RS03255 | -
uracil phosphoribosyltransferase | 5-Phospho-alpha-D-ribose 1-diphosphate + uracil -> Diphosphate + UMP | cytosol | 2.4.2.9 | (WP_001295473.1 or ECMP0209801_RS16420) and unknown gene | -

Subsystem: Nucleotide salvage pathway